model_An gapfilled from CarveMe reactions (pramotec/GSMN_chlamy): Inorganic Ion Transport and Metabolism
Organism: an organism or community that the file does not name
4 reactions.
The model file names no subsystems; reactions are grouped by the subsystem or pathway that their identifiers have in BiGG, VMH, KEGG or MetaCyc, so a group may be only a fragment of its pathway.

reaction | equation | compartment | EC | gene rule | PMID
PSPPS: presqualene-diphosphate synthase | 2 trans,trans-Farnesyl diphosphate -> Diphosphate + Presqualene diphosphate | cytosol | 2.5.1.103, 2.5.1.21, 2.5.1.96 | - | -
SELTt: Selenite transport via diffusion, cytosol | Selenite [extra-organism] <-> Selenite [cytosol] | several | - | - | -
FEROc: Ferroxidase | 4 Fe2+ + 4 H+ + O2 -> 4 Fe3+ + 2 H2O | cytosol | 1.16.3.1 | - | -
H2SO: Hydrogen sulfide oxidation | Hydrogen sulfide + 2 O2 -> 2 H+ + Sulfate | cytosol | - | - | -